Pyrimidine catabolism in Helicobacter pylori Shi112
Subsystem of AGORA2 Helicobacter pylori Shi112, a genome-scale metabolic model of Helicobacter pylori Shi112, version 2.01. It holds 7 reactions and 6 genes.
Reactions are grouped by the subsystem they have in other AGORA2 strains.

1. ATP:2-deoxy-5-hydroxymethylcytidine-5-diphosphate phosphotransferase (2DOHMC5DPT)
   2-Deoxy-5-hydroxymethylcytidine-5-diphosphate + ATP <-> 2-Deoxy-5-hydroxymethylcytidine-5-triphosphate + ADP  (cytoplasm)
   Genes: WP_000813725.1

2. Cytidine Deaminase (CYTD), EC 3.5.4.5
   Cytidine + H2O + H+ -> Ammonium + Uridine  (cytoplasm)
   Genes: HPSH112_RS04035
   Rhea 16072; KEGG R01878; MetaNetX MNXR97039

3. Deoxycytidine Deaminase (DCYTD), EC 3.5.4.5
   Deoxycytidine + H2O + H+ -> Deoxyuridine + Ammonium  (cytoplasm)
   Genes: HPSH112_RS04035
   Rhea 13436; KEGG R02485; MetaNetX MNXR97207

4. DUTP Diphosphatase (DUTPDP), EC 3.6.1.-, 3.6.1.23, 3.6.1.9
   dUTP + H2O -> dUMP + H+ + Diphosphate  (cytoplasm)
   Genes: WP_000694157.1 or HPSH112_RS02615
   Rhea 10251; KEGG R02100; MetaNetX MNXR97822

5. 5-Nucleotidase (dUMP) (NTD1), EC 3.1.3.5, 3.1.3.89
   dUMP + H2O -> Deoxyuridine + phosphate  (cytoplasm)
   Genes: HPSH112_RS04725
   Rhea 29358; KEGG R02102; MetaNetX MNXR102028

6. 5, 6-Dihydrouracil:NAD+ Oxidoreductase (r0236), EC 1.3.1.1
   5,6-dihydrouracil + NAD+ -> H+ + NADH + uracil  (cytoplasm)
   Genes: WP_000643532.1
   MetaNetX MNXR5810

7. 5, 6-Dihydrothymine:NAD+ Oxidoreductase (r0330), EC 1.3.1.1
   H+ + NADH + Thymine -> 5,6-dihydrothymine + NAD+  (cytoplasm)
   Genes: WP_000643532.1
   KEGG R01414; MetaNetX MNXR105323